Rubisco shunt in an organism or community that the file does not name
Subsystem of Mada85 (Talon-Jost/SynCom), a genome-scale metabolic model of an organism or community that the file does not name. It holds 25 reactions and 6 genes.

- 2-Phospho-D-glycerate <-> H2O + Phosphoenolpyruvate in the cytosol. 2-phospho-D-glycerate hydro-lyase (phosphoenolpyruvate-forming) (EC 4.2.1.11), encoded by gnl_DSMZ_unitig_0_quiver_consensus_2580372_2579101.
- H+ + ADP + Phosphoenolpyruvate -> Pyruvate + ATP in the cytosol. ATP:pyruvate 2-O-phosphotransferase (EC 2.7.1.40), encoded by gnl_DSMZ_unitig_0_quiver_consensus_1800270_1798864.
- H+ + Phosphoenolpyruvate + GDP -> Pyruvate + GTP in the cytosol. GTP:pyruvate 2-O-phosphotransferase (EC 2.7.1.40), encoded by gnl_DSMZ_unitig_0_quiver_consensus_1800270_1798864.
- H+ + Phosphoenolpyruvate + CDP -> Pyruvate + CTP in the cytosol. CTP:pyruvate 2-O-phosphotransferase (EC 2.7.1.40), encoded by gnl_DSMZ_unitig_0_quiver_consensus_1800270_1798864.
- H+ + UDP + Phosphoenolpyruvate -> Pyruvate + UTP in the cytosol. UTP:pyruvate 2-O-phosphotransferase (EC 2.7.1.40), encoded by gnl_DSMZ_unitig_0_quiver_consensus_1800270_1798864.
- H+ + Phosphoenolpyruvate + IDP -> Pyruvate + ITP in the cytosol. ITP:pyruvate 2-O-phosphotransferase (EC 2.7.1.40), encoded by gnl_DSMZ_unitig_0_quiver_consensus_1800270_1798864.
- H+ + Phosphoenolpyruvate + dADP -> Pyruvate + dATP in the cytosol. dATP:pyruvate 2-O-phosphotransferase (EC 2.7.1.40), encoded by gnl_DSMZ_unitig_0_quiver_consensus_1800270_1798864.
- H+ + Phosphoenolpyruvate + dGDP -> Pyruvate + dGTP in the cytosol. dGTP:pyruvate 2-O-phosphotransferase (EC 2.7.1.40), encoded by gnl_DSMZ_unitig_0_quiver_consensus_1800270_1798864.
- H+ + Phosphoenolpyruvate + NDP -> Pyruvate + NTP in the cytosol. NTP:pyruvate O2-phosphotransferase (EC 2.7.1.40), encoded by gnl_DSMZ_unitig_0_quiver_consensus_1800270_1798864.
- 2-Phospho-D-glycerate <-> 3-Phosphoglycerate in the cytosol. 2-Phospho-D-glycerate 2,3-phosphomutase (EC 5.4.2.11, 3.1.3.13), encoded by gnl_DSMZ_unitig_0_quiver_consensus_308473_309195.
- 3-Phospho-D-erythronate <-> H2O + Phosphoenol-4-deoxy-3-tetrulosonate in the cytosol. 3-Phospho-D-erythronate hydro-lyase (EC 4.2.1.11), encoded by gnl_DSMZ_unitig_0_quiver_consensus_2580372_2579101.
- L-ribulose-5-phosphate <-> L-Xylulose 5-phosphate in the cytosol. Ribulose Phosphate 3 Epimerase (EC 5.1.3.1), encoded by gnl_DSMZ_unitig_0_quiver_consensus_1819309_1818737.
- ribose-5-phosphate <-> D-Ribulose5-phosphate in the cytosol. D-ribose-5-phosphate aldose-ketose-isomerase (EC 5.3.1.6), no gene assigned.
- D-Ribulose5-phosphate <-> D-Xylulose5-phosphate in the cytosol. D-Ribulose-5-phosphate 3-epimerase (EC 5.1.3.1), encoded by gnl_DSMZ_unitig_0_quiver_consensus_1819309_1818737.
- D-fructose-6-phosphate + Glyceraldehyde3-phosphate <-> D-Xylulose5-phosphate + D-Erythrose4-phosphate in the cytosol. D-Fructose 6-phosphate:D-glyceraldehyde-3-phosphate glycolaldehyde transferase (EC 2.2.1.1), encoded by gnl_DSMZ_unitig_0_quiver_consensus_1717538_1719547.
- Glyceraldehyde3-phosphate + Sedoheptulose7-phosphate <-> ribose-5-phosphate + D-Xylulose5-phosphate in the cytosol. Sedoheptulose-7-phosphate:D-glyceraldehyde-3-phosphate glycolaldehyde transferase (EC 2.2.1.1), encoded by gnl_DSMZ_unitig_0_quiver_consensus_1717538_1719547.
- ribose-5-phosphate + Aminofructose 6-phosphate <-> Sedoheptulose7-phosphate + Iminoerythrose 4-phosphate in the cytosol. sedoheptulose-7-phosphate:D-glyceraldehyde-3-phosphate glycolaldehydetransferase (EC 2.2.1.1), encoded by gnl_DSMZ_unitig_0_quiver_consensus_1717538_1719547.
- Glyceraldehyde3-phosphate + Sedoheptulose7-phosphate <-> D-fructose-6-phosphate + D-Erythrose4-phosphate in the cytosol. sedoheptulose-7-phosphate:D-glyceraldehyde-3-phosphate glyceronetransferase (EC 2.2.1.2), encoded by gnl_DSMZ_unitig_0_quiver_consensus_1719607_1720692.
- Glyceraldehyde3-phosphate + 6-O-phosphonato-beta-D-fructofuranose <-> D-Xylulose5-phosphate + D-Erythrose4-phosphate in the cytosol. beta-D-Fructose 6-phosphate:D-glyceraldehyde-3-phosphate glycolaldehyde transferase (EC 2.2.1.1), encoded by gnl_DSMZ_unitig_0_quiver_consensus_1717538_1719547.
- TPP + D-Xylulose5-phosphate <-> Glyceraldehyde3-phosphate + 2-(1,2-Dihydroxyethyl)-TPP in the cytosol. D-xylulose-5-phosphate:thiamin diphosphate glycolaldehydetransferase (EC 2.2.1.1), encoded by gnl_DSMZ_unitig_0_quiver_consensus_1717538_1719547.
- Glyceraldehyde3-phosphate + Sedoheptulose7-phosphate <-> D-Xylulose5-phosphate + alpha-D-Ribose 5-phosphate in the cytosol. Sedoheptulose-7-phosphate:D-glyceraldehyde-3-phosphate glycolaldehyde transferase (EC 2.2.1.1), encoded by gnl_DSMZ_unitig_0_quiver_consensus_1717538_1719547.
- alpha-D-Ribose 5-phosphate <-> D-Ribulose5-phosphate in the cytosol. D-ribose-5-phosphate aldose-ketose-isomerase (EC 5.3.1.6), no gene assigned.
- Aminofructose 6-phosphate + alpha-D-Ribose 5-phosphate <-> Sedoheptulose7-phosphate + Iminoerythrose 4-phosphate in the cytosol. sedoheptulose-7-phosphate:D-glyceraldehyde-3-phosphate glycolaldehydetransferase (EC 2.2.1.1), encoded by gnl_DSMZ_unitig_0_quiver_consensus_1717538_1719547.
- TPP + Sedoheptulose7-phosphate <-> ribose-5-phosphate + 2-(1,2-Dihydroxyethyl)-TPP in the cytosol. D-Sedoheptulose-7-phosphate:thiamin diphosphate glycolaldehydetransferase (EC 2.2.1.1), encoded by gnl_DSMZ_unitig_0_quiver_consensus_1717538_1719547.
- TPP + Sedoheptulose7-phosphate <-> 2-(1,2-Dihydroxyethyl)-TPP + alpha-D-Ribose 5-phosphate in the cytosol. D-Sedoheptulose-7-phosphate:thiamin diphosphate glycolaldehydetransferase (EC 2.2.1.1), encoded by gnl_DSMZ_unitig_0_quiver_consensus_1717538_1719547.